Transport, chloroplast in an organism or community that the file does not name
Subsystem of iPiccel952 (pnnl/p_celeri_GEM), a genome-scale metabolic model of an organism or community that the file does not name. It holds 92 reactions and 24 genes.

1. 1-Aminocyclopropane-1-carboxylate transport, chloroplast (1ACPCth)
   1-Aminocyclopropane-1-carboxylate [cytosol] → 1-Aminocyclopropane-1-carboxylate [chloroplast]

2. 2,3-Dihydroxy-3-methylbutanoate transport, chloroplast (23DHMBth)
   (R)-2,3-Dihydroxy-3-methylbutanoate [cytosol] ⇌ (R)-2,3-Dihydroxy-3-methylbutanoate [chloroplast]

3. 2,3-Dihydroxy-3-methylpentanoate transport, chloroplast (23DHMPth)
   (R)-2,3-Dihydroxy-3-methylpentanoate [cytosol] ⇌ (R)-2,3-Dihydroxy-3-methylpentanoate [chloroplast]

4. 2-Phosphoglycolate transport via passive diffusion, chloroplast (2PGLYCth)
   2-Phosphoglycolate [chloroplast] ⇌ 2-Phosphoglycolate [cytosol]

5. 3-Carboxy-3-hydroxy-4-methylpentanoate transport, chloroplast (3C3HMPth)
   3-Carboxy-3-hydroxy-4-methylpentanoate [cytosol] ⇌ 3-Carboxy-3-hydroxy-4-methylpentanoate [chloroplast]

6. 4-aminobutanoate transport via diffusion, chloroplast (4ABUTth)
   4-Aminobutanoate [cytosol] → 4-Aminobutanoate [chloroplast]

7. Gamma-aminobutyric acid permease, chloroplast (4ABUTthi)
   4-Aminobutanoate [cytosol] + H+ [cytosol] → 4-Aminobutanoate [chloroplast] + H+ [chloroplast]

8. 5-Methylthioadenosine transport via diffusion, chloroplast (5MTAth)
   5-Methylthioadenosine [cytosol] ⇌ 5-Methylthioadenosine [chloroplast]

9. 6-phospho-D-glucono-1,5-lactone transport via diffusion, chloroplast (6PGLthr)
   6-phospho-D-glucono-1,5-lactone [cytosol] → 6-phospho-D-glucono-1,5-lactone [chloroplast]

10. efflux pump for O-acetylserine, chloroplast (ACSERthi)
   O-Acetyl-L-serine [chloroplast] → O-Acetyl-L-serine [cytosol]
   Genes: GENE4067960

11. AIR transport, chloroplast (AIRth)
   5-amino-1-(5-phospho-D-ribosyl)imidazole [cytosol] ⇌ 5-amino-1-(5-phospho-D-ribosyl)imidazole [chloroplast]

12. beta-alanine transport, chloroplast (ALABth)
   beta-Alanine [cytosol] ⇌ beta-Alanine [chloroplast]

13. S-Adenosylmethioninamine transport via diffusion, chloroplast (AMETAMth)
   S-Adenosylmethioninamine [cytosol] ⇌ S-Adenosylmethioninamine [chloroplast]

14. S-Adenosyl-L-methionine reversible transport, chloroplast (AMETt2h)
   S-Adenosyl-L-homocysteine [cytosol] + S-Adenosyl-L-methionine [chloroplast] ⇌ S-Adenosyl-L-homocysteine [chloroplast] + S-Adenosyl-L-methionine [cytosol]
   Genes: GENE4064900 or GENE4066817 or GENE4066178

15. AMP transport, chloroplast (AMPth)
   AMP [cytosol] ⇌ AMP [chloroplast]

16. aspartate semialdehyde transport, chloroplast (ASPSAth)
   L-Aspartate 4-semialdehyde [cytosol] ⇌ L-Aspartate 4-semialdehyde [chloroplast]

17. ADP/ATP transporter, chloroplast (ATP(3h)th)
   ADP [cytosol] + ATP [chloroplast] + 3 H+ [cytosol] → ADP [chloroplast] + ATP [cytosol] + 3 H+ [chloroplast]

18. CMP transport via diffusion, chloroplast (CMPth)
   CMP [chloroplast] → CMP [cytosol]

19. CoA transporter, chloroplast (COAth)
   CoA [chloroplast] → CoA [cytosol]

20. CTP transport via diffusion, chloroplast (CTPth)
   CTP [cytosol] → CTP [chloroplast]

21. cysteine transport, chloroplast (CYSth)
   L-Cysteine [cytosol] ⇌ L-Cysteine [chloroplast]

22. dimethylallyl-diphosphate_transport (DMPPth)
   Dimethylallyl diphosphate [chloroplast] → Dimethylallyl diphosphate [cytosol]

23. ethanol transport to chloroplast (diffusion) (ETOHth)
   Ethanol [cytosol] ⇌ Ethanol [chloroplast]

24. fatty acid transport (16:0) (FA160h)
   Hexadecanoate (n-C16:0) [chloroplast] ⇌ Hexadecanoate (n-C16:0) [cytosol]

25. fatty acid transport (16:1(9Z)) (FA1619Zh)
   Hexadecenoate (16:1(9Z)) [chloroplast] ⇌ Hexadecenoate (16:1(9Z)) [cytosol]

26. fatty acid transport (18:0) (FA180h)
   octadecanoate (n-C18:0) [chloroplast] ⇌ octadecanoate (n-C18:0) [cytosol]

27. fatty acid transport (18:1(11Z)) (FA18111Zh)
   octadecenoate (18:1(11Z)) [chloroplast] ⇌ octadecenoate (18:1(11Z)) [cytosol]

28. fatty acid transport (18:1(9Z)) (FA1819Zh)
   octadecenoate (18:1(9Z)) [chloroplast] ⇌ octadecenoate (18:1(9Z)) [cytosol]

29. FADH2 transport, chloroplast (FADH2th)
   FADH2 [cytosol] ⇌ FADH2 [chloroplast]

30. FAD transport by free diffusion, chloroplast (FADth)
   FAD [cytosol] ⇌ FAD [chloroplast]

31. ferrous iron transport, chloroplast (FE2th)
   Fe2+ [cytosol] → Fe2+ [chloroplast]
   Genes: (NF and NF) or ((GENE4062525 or GENE4064869 or GENE4064385) and (GENE4062525 or GENE4064869)) or NF

32. ferric iron transport (ABC-type), chloroplast (FE3abch), EC 3.6.3.30
   ATP [cytosol] + Fe3+ [cytosol] + H2O [cytosol] → ADP [cytosol] + Fe3+ [chloroplast] + Phosphate [cytosol]

33. formate transport out via proton symport, chloroplast (FORthi)
   Formate [chloroplast] + H+ [chloroplast] → Formate [cytosol] + H+ [cytosol]
   Genes: GENE4068061 or GENE4068061

34. farnesyl pyrophosphate transport (FRDPth)
   trans,trans-Farnesyl diphosphate [chloroplast] ⇌ trans,trans-Farnesyl diphosphate [cytosol]

35. Glucose 1-phosphate:pi antiporter, chloroplast (G1P(pi)th)
   D-Glucose 1-phosphate [cytosol] + Phosphate [chloroplast] → D-Glucose 1-phosphate [chloroplast] + Phosphate [cytosol]

36. alpha-glucose 6-phosphate:pi antiporter, chloroplast (G6PA(pi)th)
   alpha-D-glucose 6 phosphate [cytosol] + Phosphate [chloroplast] → alpha-D-glucose 6 phosphate [chloroplast] + Phosphate [cytosol]

37. Vacuolar amino acid transporter (gln-L), chloroplast (GLNth)
   L-Glutamine [cytosol] + H+ [cytosol] → L-Glutamine [chloroplast] + H+ [chloroplast]
   Genes: GENE4065087

38. Glutamate:gamma-aminobutyrate antiporter, chloroplast irreversible (GLU4ABUTthi)
   4-Aminobutanoate [cytosol] + L-Glutamate [chloroplast] → 4-Aminobutanoate [chloroplast] + L-Glutamate [cytosol]
   Genes: GENE4066713

39. glycerol 3-phosphate transport (chloroplast) (GLYC3Pth)
   Glycerol 3-phosphate [chloroplast] → Glycerol 3-phosphate [cytosol]
   Genes: GENE4064453

40. glycolate transport, chloroplast (GLYCLTth)
   Glycolate [cytosol] ⇌ Glycolate [chloroplast]

41. Glycerol:H+ symporter, chloroplast (GLYCth)
   Glycerol [cytosol] + H+ [cytosol] ⇌ Glycerol [chloroplast] + H+ [chloroplast]
   Genes: GENE4066711

42. Neutral amino acid transporter (gly), chloroplast (GLYNA1th)
   Glycine [cytosol] + Sodium [cytosol] → Glycine [chloroplast] + Sodium [chloroplast]
   Genes: GENE4062855

43. Amino acid transporter (gly), chloroplast (GLYth)
   Glycine [cytosol] + H+ [cytosol] → Glycine [chloroplast] + H+ [chloroplast]
   Genes: GENE4067293 or GENE4067440 or GENE4067293 or GENE4067440 or GENE4067293 or GENE4067440

44. geranyl pyrophosphate transport (GRDPth)
   Geranyl diphosphate [chloroplast] ⇌ Geranyl diphosphate [cytosol]

45. hco3 transport, chloroplast (HCO3(h)thi)
   H+ [cytosol] + Bicarbonate [cytosol] → H+ [chloroplast] + Bicarbonate [chloroplast]

46. homocysteine transport, chloropalst (HCYSth)
   L-Homocysteine [cytosol] ⇌ L-Homocysteine [chloroplast]

47. homogentisate_transport (HGENTISth)
   Homogentisate [cytosol] ⇌ Homogentisate [chloroplast]

48. Amino acid transporter (his-L), chloroplast (HISth)
   H+ [cytosol] + L-Histidine [cytosol] ⇌ H+ [chloroplast] + L-Histidine [chloroplast]
   Genes: GENE4067293 or GENE4067440 or GENE4067293 or GENE4067440 or GENE4067293 or GENE4067440

49. Vacuolar amino acid transporter (ile-L), chloroplast (ILEth)
   H+ [cytosol] + L-Isoleucine [cytosol] ⇌ H+ [chloroplast] + L-Isoleucine [chloroplast]
   Genes: GENE4065087

50. IMP transport, chloroplast (IMPth)
   IMP [cytosol] ⇌ IMP [chloroplast]

51. isopentenyl-diphosphate_transport (IPDPth)
   Isopentenyl diphosphate [chloroplast] → Isopentenyl diphosphate [cytosol]

52. Vacuolar amino acid transporter (leu-L), chloroplast (LEUth)
   H+ [cytosol] + L-Leucine [cytosol] ⇌ H+ [chloroplast] + L-Leucine [chloroplast]
   Genes: GENE4065087

53. linoleic acid transport, chloroplast (LNLCth)
   linoleic acid (all cis C18:2) n-6 [cytosol] ⇌ linoleic acid (all cis C18:2) n-6 [chloroplast]

54. malate/glutamate_antiport (MALGLUth)
   L-Glutamate [chloroplast] + L-Malate [cytosol] → L-Glutamate [cytosol] + L-Malate [chloroplast]
   Genes: GENE4068355 or GENE4064035 or GENE4068355 or GENE4064035 or GENE4064035 or GENE4068355

55. mannose transport, chloroplast (MANth)
   D-Mannose [chloroplast] → D-Mannose [cytosol]

56. 5,10-Methenyltetrahydrofolate uptake carrier, chloroplast (METHFth)
   H+ [cytosol] + 5,10-Methenyltetrahydrofolate [cytosol] ⇌ H+ [chloroplast] + 5,10-Methenyltetrahydrofolate [chloroplast]
   Genes: GENE4066728 or GENE4066728

57. Divalent cation (Mg2+) transport system, chloroplast (MG2th)
   Magnesium [cytosol] ⇌ Magnesium [chloroplast]

58. nitrite transport, chloroplast (NO2th)
   Nitrite [cytosol] ⇌ Nitrite [chloroplast]
   Genes: GENE4064419 or GENE4064419 or GENE4064419

59. O2 transport (diffusion), chloroplast (O2thr)
   O2 [cytosol] ⇌ O2 [chloroplast]

60. PAPS:PAP antiporter, chloroplast (PAPSPAPthr)
   Adenosine 3',5'-bisphosphate [cytosol] + 3'-Phosphoadenylyl sulfate [chloroplast] ⇌ Adenosine 3',5'-bisphosphate [chloroplast] + 3'-Phosphoadenylyl sulfate [cytosol]
   Genes: GENE4064153 or GENE4066000 or GENE4066025

61. protoheme transport (chloroplast) (PHEMEth)
   Protoheme [chloroplast] ⇌ Protoheme [cytosol]

62. phenylalanine transport, chloroplast (PHEth)
   L-Phenylalanine [cytosol] ⇌ L-Phenylalanine [chloroplast]

63. palmitoyl-CoA transport (chloroplast) (PMTCOAth)
   Palmitoyl-CoA (n-C16:0CoA) [cytosol] ⇌ Palmitoyl-CoA (n-C16:0CoA) [chloroplast]

64. propanoate transport, chloroplast (PPAth)
   Propionate (n-C3:0) [chloroplast] → Propionate (n-C3:0) [cytosol]

65. propanoyl-CoA transport, chloroplast (PPCOAth)
   Propanoyl-CoA [chloroplast] → Propanoyl-CoA [cytosol]

66. prephenate transport, chloroplast (PPHNth)
   Prephenate [cytosol] ⇌ Prephenate [chloroplast]

67. Ribose 5-phosphate exchange, chloroplast (R5Pth)
   alpha-D-Ribose 5-phosphate [cytosol] ⇌ alpha-D-Ribose 5-phosphate [chloroplast]

68. riboflavin transport, chloroplast (RIBFLVth)
   Riboflavin [cytosol] ⇌ Riboflavin [chloroplast]

69. sulfite tranport, chloroplast (SO3t)
   HSO3 [cytosol] ⇌ HSO3 [chloroplast]

70. sulfolipid transport (18:1(11Z)/16:0) (SQDG18111Z160th)
   Sulfoquinovosyldiacylglycerol (1-(11Z)-octadecenoyl,2-hexadecanoyl, 18:1(11Z)/16:0) [chloroplast] ⇌ Sulfoquinovosyldiacylglycerol (1-(11Z)-octadecenoyl,2-hexadecanoyl, 18:1(11Z)/16:0) [cytosol]

71. sulfolipid transport (18:1(9Z)/16:0) (SQDG1819Z160th)
   Sulfoquinovosyldiacylglycerol (1-(9Z)-octadecenoyl,2-hexadecanoyl, 18:1(9Z)/16:0) [chloroplast] ⇌ Sulfoquinovosyldiacylglycerol (1-(9Z)-octadecenoyl,2-hexadecanoyl, 18:1(9Z)/16:0) [cytosol]

72. succinate-fumarate antiport, chloroplast (SUCFUMthr)
   Fumarate [chloroplast] + Succinate [cytosol] ⇌ Fumarate [cytosol] + Succinate [chloroplast]

73. Tryptophan permease, chloroplast (TRPth)
   H+ [cytosol] + L-Tryptophan [cytosol] ⇌ H+ [chloroplast] + L-Tryptophan [chloroplast]
   Genes: GENE4065087

74. Tyrosine permease, chloroplast (TYRth)
   H+ [cytosol] + L-Tyrosine [cytosol] ⇌ H+ [chloroplast] + L-Tyrosine [chloroplast]
   Genes: GENE4065087

75. UDP-glucose antiporter, chloroplast (UDPGth)
   UDP [chloroplast] + UDP-glucose [cytosol] ⇌ UDP [cytosol] + UDP-glucose [chloroplast]
   Genes: GENE4066025 or GENE4064153 or GENE4066000

76. UDP transport via diffusion, chloroplast (UDPth)
   UDP [chloroplast] → UDP [cytosol]

77. Amino acid transporter (val-L), chloroplast (VALth)
   H+ [cytosol] + L-Valine [cytosol] ⇌ H+ [chloroplast] + L-Valine [chloroplast]
   Genes: GENE4067293 or GENE4067440 or GENE4067293 or GENE4067440 or GENE4067293 or GENE4067440

78. The glucose/fructose:H+ symporter, STP13 (GLCt2h)
   alpha-D-glucose [cytosol] + H+ [cytosol] → alpha-D-glucose [chloroplast] + H+ [chloroplast]

79. sbt-D chloroplast transport (sbt-Dth)
   D-Sorbitol [cytosol] ⇌ D-Sorbitol [chloroplast]

80. dca chloroplast transport (dcath)
   Decanoate (n-C10:0) [cytosol] ⇌ Decanoate (n-C10:0) [chloroplast]

81. 4hbz chloroplast transport (4hbzth)
   4-Hydroxybenzoate [cytosol] ⇌ 4-Hydroxybenzoate [chloroplast]

82. hom-L chloroplast transport (hom-Lth)
   L-Homoserine [cytosol] ⇌ L-Homoserine [chloroplast]

83. Ribulose-5-phosphate: Pi antiporter (Ru5PPi_th)
   Phosphate [chloroplast] + D-Ribulose 5-phosphate [cytosol] → Phosphate [cytosol] + D-Ribulose 5-phosphate [chloroplast]

84. Cysteine_Desulfhydrase (H2St_h)
   Hydrogen sulfide [chloroplast] → Hydrogen sulfide [cytosol]

85. Aspartate:Na+ symporter, chloroplast (ASPNA1th)
   L-Aspartate [cytosol] + Sodium [cytosol] → L-Aspartate [chloroplast] + Sodium [chloroplast]

86. Amino acid transporter (asp-L), chloroplast (ASPth)
   L-Aspartate [chloroplast] + H+ [chloroplast] → L-Aspartate [cytosol] + H+ [cytosol]
   Genes: GENE4065990

87. Neutral amino acid transporter (ser-L), chloroplast (SERNA1th)
   Sodium [cytosol] + L-Serine [cytosol] → Sodium [chloroplast] + L-Serine [chloroplast]
   Genes: GENE4062855

88. Amino acid transporter (ser-L), chloroplast (SERth)
   H+ [chloroplast] + L-Serine [chloroplast] → H+ [cytosol] + L-Serine [cytosol]
   Genes: GENE4067293 or GENE4067440 or GENE4067293 or GENE4067440 or GENE4067293 or GENE4067440

89. Neutral amino acid transporter (thr-L), chloroplast (THRNA1th)
   Sodium [cytosol] + L-Threonine [cytosol] → Sodium [chloroplast] + L-Threonine [chloroplast]
   Genes: GENE4062855

90. Amino acid transporter (thr-L), chloroplast (THRth)
   H+ [chloroplast] + L-Threonine [chloroplast] → H+ [cytosol] + L-Threonine [cytosol]
   Genes: GENE4067293 or GENE4067440 or GENE4067293 or GENE4067440 or GENE4067293 or GENE4067440

91. UDP-galactose:UMP antiporter, chloroplast (UDPGALth)
   UDP-galactose [cytosol] + UMP [chloroplast] → UDP-galactose [chloroplast] + UMP [cytosol]
   Genes: GENE4066025 or GENE4064153 or GENE4066000

92. UMP transport via diffusion, chloroplast (UMPth)
   UMP [cytosol] → UMP [chloroplast]